One subsystem of Shigella dysenteriae Sd197 (cnapy-org/metabolic-pathway-maps), a genome-scale metabolic model of Shigella dysenteriae Sd197: 26 reactions and 22 genes.

reaction | equation | compartment | EC | gene rule | PMID
Phosphoribosylaminoimidazole carboxylase (mutase rxn) | 5-amino-1-(5-phospho-D-ribosyl)imidazole-4-carboxylate <-> 5-phosphoribosyl-5-carboxyaminoimidazole | cytosol | 5.4.99.18 | purE [SDY_0275] | -
Aspartate carbamoyltransferase | L-Aspartate + Carbamoyl phosphate -> N-Carbamoyl-L-aspartate + H+ + Phosphate | cytosol | 2.1.3.2 | (pyrI [SDY_4263] and pyrB [SDY_4264]) or pyrB [SDY_4264] | -
Dihydroorotase | (S)-Dihydroorotate + H2O <-> N-Carbamoyl-L-aspartate + H+ | cytosol | 3.5.2.3 | pyrC [SDY_2091] | -
CTP synthase (glutamine) | ATP + L-Glutamine + H2O + UTP -> ADP + CTP + L-Glutamate + 2 H+ + Phosphate | cytosol | 6.3.4.2 | pyrG [SDY_2997] | -
Dihydoorotic acid dehydrogenase (quinone8) | (S)-Dihydroorotate + Ubiquinone-8 -> Orotate + Ubiquinol-8 | cytosol | - | pyrD [SDY_0918] | -
Orotate phosphoribosyltransferase | Orotidine 5'-phosphate + Diphosphate <-> Orotate + 5-Phospho-alpha-D-ribose 1-diphosphate | cytosol | 2.4.2.10 | pyrE [SDY_4073] | -
Glutamine phosphoribosyldiphosphate amidotransferase | L-Glutamine + H2O + 5-Phospho-alpha-D-ribose 1-diphosphate -> L-Glutamate + Diphosphate + 5-Phospho-beta-D-ribosylamine | cytosol | 2.4.2.14 | purF [SDY_2511] | -
Phosphoribosylglycinamide synthase | ATP + Glycine + 5-Phospho-beta-D-ribosylamine <-> ADP + N1-(5-Phospho-D-ribosyl)glycinamide + H+ + Phosphate | cytosol | 6.3.4.13 | purD [SDY_3721] | -
Phosphoribosylglycinamide formyltransferase | 10-Formyltetrahydrofolate + N1-(5-Phospho-D-ribosyl)glycinamide <-> N2-Formyl-N1-(5-phospho-D-ribosyl)glycinamide + H+ + 5,6,7,8-Tetrahydrofolate | cytosol | 2.1.2.2 | purN [SDY_2689] | -
Phosphoribosylformylglycinamidine synthase | ATP + N2-Formyl-N1-(5-phospho-D-ribosyl)glycinamide + L-Glutamine + H2O -> ADP + 2-(Formamido)-N1-(5-phospho-D-ribosyl)acetamidine + L-Glutamate + H+ + Phosphate | cytosol | 6.3.5.3 | purL [SDY_2747] | -
Phosphoribosylaminoimidazole synthase | ATP + 2-(Formamido)-N1-(5-phospho-D-ribosyl)acetamidine -> ADP + 5-amino-1-(5-phospho-D-ribosyl)imidazole + 2 H+ + Phosphate | cytosol | 6.3.3.1 | purM [SDY_2688] | -
Phosphoribosylaminoimidazole carboxylase | 5-amino-1-(5-phospho-D-ribosyl)imidazole + ATP + Bicarbonate -> 5-phosphoribosyl-5-carboxyaminoimidazole + ADP + H+ + Phosphate | cytosol | 6.3.4.18 | purK [SDY_0274] | -
Phosphoribosylaminoimidazolecarboxamide formyltransferase | 10-Formyltetrahydrofolate + 5-Amino-1-(5-Phospho-D-ribosyl)imidazole-4-carboxamide <-> 5-Formamido-1-(5-phospho-D-ribosyl)imidazole-4-carboxamide + 5,6,7,8-Tetrahydrofolate | cytosol | 2.1.2.3 | purH [SDY_3720] | -
IMP cyclohydrolase | H2O + IMP <-> 5-Formamido-1-(5-phospho-D-ribosyl)imidazole-4-carboxamide | cytosol | 2.1.2.3, 3.5.4.10 | purH [SDY_3720] | -
GAR transformylase-T | ATP + Formate + N1-(5-Phospho-D-ribosyl)glycinamide -> ADP + N2-Formyl-N1-(5-phospho-D-ribosyl)glycinamide + H+ + Phosphate | cytosol | 2.1.2, 2.1.2.- | purT [SDY_1135] | -
Dihydroorotic acid (menaquinone-8) | (S)-Dihydroorotate + Menaquinone 8 -> Menaquinol 8 + Orotate | cytosol | - | pyrD [SDY_0918] | -
Orotidine-5'-phosphate decarboxylase | H+ + Orotidine 5'-phosphate -> CO2 + UMP | cytosol | 4.1.1.23 | pyrF [SDY_1357] | -
Phosphoribosylaminoimidazolesuccinocarboxamide synthase | 5-amino-1-(5-phospho-D-ribosyl)imidazole-4-carboxylate + L-Aspartate + ATP -> (S)-2-[5-Amino-1-(5-phospho-D-ribosyl)imidazole-4-carboxamido]succinate + ADP + H+ + Phosphate | cytosol | 6.3.2.6 | purC [SDY_2664] | -
Adenylosuccinate lyase | (S)-2-[5-Amino-1-(5-phospho-D-ribosyl)imidazole-4-carboxamido]succinate <-> 5-Amino-1-(5-Phospho-D-ribosyl)imidazole-4-carboxamide + Fumarate | cytosol | 4.3.2.2 | purB [SDY_2021] | -
Adenylsuccinate lyase | N6-(1,2-Dicarboxyethyl)-AMP <-> AMP + Fumarate | cytosol | 4.3.2.2 | purB [SDY_2021] | -
Fumarate dependent DHORD | (S)-Dihydroorotate + Fumarate -> Orotate + Succinate | cytosol | 1.3.98.1 | - | -
Phosphoribosylaminoimidazolesuccinocarboxamide synthase | 5-amino-1-(5-phospho-D-ribosyl)imidazole-4-carboxylate + L-Aspartate + ATP <-> (S)-2-[5-Amino-1-(5-phospho-D-ribosyl)imidazole-4-carboxamido]succinate + ADP + H+ + Phosphate | cytosol | 6.3.2.6 | purC [SDY_2664] | -
Adenylosuccinate synthase | L-Aspartate + GTP + IMP -> N6-(1,2-Dicarboxyethyl)-AMP + GDP + 2 H+ + Phosphate | cytosol | 6.3.4.4 | purA [SDY_4412] | -
GMP reductase | GMP + 2 H+ + NADPH -> IMP + NADP+ + Ammonium | cytosol | 1.7.1.7 | guaC [SDY_0134] | -
IMP dehydrogenase | H2O + IMP + NAD+ -> H+ + NADH + Xanthosine 5'-phosphate | cytosol | 1.1.1.205 | guaB [SDY_2704] | -
GMP synthase | ATP + L-Glutamine + H2O + Xanthosine 5'-phosphate -> AMP + L-Glutamate + GMP + 2 H+ + Diphosphate | cytosol | 6.3.5.2 | guaA [SDY_2703] | -

Subsystem: Purine and Pyrimidine Biosynthesis